Mycolic acid biosynthesis - Staphylococcus aureus subsp. aureus Z172 (MRSA/VISA)
KEGG pathway sauz00074
Organism: Staphylococcus aureus subsp. aureus Z172 (MRSA/VISA) (Prokaryotes > Bacteria > Bacilli > Staphylococcus)
Derived from the reference map by orthology, which does not show that the pathway is active here.
Class: Metabolism > Lipid metabolism

Reactions:
- Malonyl-CoA + Acyl-carrier protein => Malonyl-[acyl-carrier protein]. Malonyl-CoA + Acyl-carrier protein <=> CoA + Malonyl-[acyl-carrier protein] (R01626, EC 2.3.1.39). Catalysed by [acyl-carrier-protein] S-malonyltransferase: fabD (SAZ172_1234).
- Apo-[acyl-carrier protein] => Acyl-carrier protein. CoA + Apo-[acyl-carrier protein] <=> Adenosine 3',5'-bisphosphate + Acyl-carrier protein (R01625, EC 2.7.8.7). Catalysed by holo-[acyl-carrier protein] synthase: acpS (SAZ172_2176).

Other genes on the map:
- acpP (SAZ172_1236): Acyl carrier protein / HmrB protein involved in methicillin resistance [K02078]
